Nucleotide interconversion in Staphylococcus aureus M1544
Subsystem of AGORA2 Staphylococcus aureus M1544, a genome-scale metabolic model of Staphylococcus aureus M1544, version 2.01. It holds 67 reactions and 30 genes.

reaction | equation | compartment | EC | gene rule | PMID
23PDE2: 2,3-Cyclic UMP 3-nucleotidohydrolase | 2,3-cyclic UMP(1-) + H2O => 3-UMP(2-) + H+ | cytosol | 3.1.4.16 | UEK_RS06930 or UEK_RS11710 | -
23PDE4: 2,3-Cyclic CMP 3-nucleotidohydrolase | 2,3-Cyclic CMP + H2O => 3-cmp + H+ | cytosol | 3.1.4.16 | UEK_RS06930 or UEK_RS11710 | -
23PDE7: 2,3-Cyclic AMP 3-nucleotidohydrolase | 2,3-Cyclic AMP + H2O => 3-AMP(2-) + H+ | cytosol | 3.1.4.16 | UEK_RS11710 or UEK_RS06930 | -
23PDE9: 2,3-Cyclic GMP 3-nucleotidohydrolase | 2,3-Cyclic GMP + H2O => 3-GMP + H+ | cytosol | 3.1.4.16 | UEK_RS06930 or UEK_RS11710 | -
ADK1: Adenylate Kinase | AMP + ATP <=> 2 ADP | cytosol | 2.7.4.3 | 1158502.3.2197_17.peg | -
ADK2: adenylate kinase (Inorganic triphosphate) | AMP + triphosphate(5-) <=> ADP + Diphosphate | cytosol | 2.7.4.3 | UEK_RS03540 | -
ADK3: Adentylate Kinase (GTP) | AMP + GTP <=> ADP + GDP | cytosol | 2.7.4.10, 2.7.4.4 | 1158502.3.2197_17.peg | -
ADNCYC: Adenylate Cyclase | ATP => 3,5-cyclic AMP(1-) + Diphosphate | cytosol | 4.6.1.1 | UEK_RS11285 or UEK_RS11285 | -
ADPRDP: ADPribose Diphosphatase | ADPribose + H2O => AMP + 2 H+ + alpha-D-Ribose 5-phosphate | cytosol | 3.6.1.13 | UEK_RS14360 | -
BPNT: 3, 5-Bisphosphate Nucleotidase | H2O + adenosine 3,5-bismonophosphate(4-) => AMP + phosphate | cytosol | 3.1.3.7, 3.1.3.97 | - | -
CYTDK1: ATPcytidine 5-Phosphotransferase | ATP + Cytidine => ADP + CMP + H+ | cytosol | 2.7.1.213, 2.7.1.48 | UEK_RS14930 | -
CYTDK2: cytidine kinase (GTP) | Cytidine + GTP => CMP + GDP + H+ | cytosol | 2.7.1.213, 2.7.1.48 | UEK_RS14930 | -
CYTK1: Cytidylate Kinase (CMP) | ATP + CMP <=> ADP + CDP | cytosol | 2.7.4.14, 2.7.4.25 | UEK_RS14240 | -
ADK5: adenylate kinase (CTP) | AMP + CTP <=> ADP + CDP | cytosol | - | 1158502.3.2197_17.peg | -
NDPK3: Nucleoside-Diphosphate Kinase (ATP:CDP) | ATP + CDP <=> ADP + CTP | cytosol | 2.7.4.6 | UEK_RS14180 | -
RNTR3: ribonucleoside-triphosphate reductase (CTP) | CTP + Reduced thioredoxin => dCTP + H2O + Oxidized thioredoxin | cytosol | 1.17.4.2 | UEK_RS05645 | -
ADK8: adenylate kinase (dCTP) | AMP + dCTP <=> ADP + dCDP | cytosol | - | 1158502.3.2197_17.peg | -
CYTK2: Cytidylate Kinase (dCMP) | ATP + dCMP <=> ADP + dCDP | cytosol | 2.7.4.13, 2.7.4.14, 2.7.4.25 | UEK_RS14240 | -
NDPK7: Nucleoside-Diphosphate Kinase (ATP:dCDP) | ATP + dCDP <=> ADP + dCTP | cytosol | 2.7.4.6 | UEK_RS14180 | -
RNDR3: Ribonucleoside-Diphosphate Reductase (CDP) | CDP + Reduced thioredoxin => dCDP + H2O + Oxidized thioredoxin | cytosol | 1.17.4.1 | UEK_RS09975 and UEK_RS09985 and UEK_RS09980 | -
DURIK1: Deoxyuridine Kinase (ATP:Deoxyuridine) | ATP + Deoxyuridine => ADP + dUMP + H+ | cytosol | 2.7.1.145, 2.7.1.21 | UEK_RS17790 | -
TMDS: Thymidylate Synthase | dUMP + 5,10-Methylenetetrahydrofolate => 7,8-Dihydrofolate + dTMP | cytosol | 2.1.1.45 | 1158502.3.1409_20.peg | -
DTMPK: DTMP Kinase | ATP + dTMP => ADP + dTDP | cytosol | 2.7.4.12, 2.7.4.13, 2.7.4.9 | UEK_RS08595 | -
ADK10: adenylate kinase (dTTP) | AMP + dTTP <=> ADP + dTDP | cytosol | - | 1158502.3.2197_17.peg | -
NDPK4: Nucleoside-Diphosphate Kinase (ATP:dTDP) | ATP + dTDP <=> ADP + dTTP | cytosol | 2.7.4.6 | UEK_RS14180 | -
DURIPP: Deoxyuridine Phosphorylase | Deoxyuridine + phosphate <=> 2-Deoxy-D-ribose 1-phosphate + uracil | cytosol | 2.4.2.1, 2.4.2.2, 2.4.2.3, 2.4.2.4 | (UEK_RS06885 or UEK_RS17890) or UEK_RS17875 | -
INSH: Inosine hydrolase | H2O + Inosine => Hypoxanthine + D-ribose | cytosol | 3.2.2.8 | UEK_RS07435 | -
NDPK1: Nucleoside-Diphosphate Kinase (ATP:GDP) | ATP + GDP <=> ADP + GTP | cytosol | 2.7.4.6 | UEK_RS14180 | -
NDPK2: Nucleoside-Diphosphate Kinase (ATP:UDP) | ATP + UDP <=> ADP + UTP | cytosol | 2.7.4.6 | 1158502.3.1450_16.peg | -
CTPS1: CTP Synthase (NH3) | ATP + Ammonium + UTP => ADP + CTP + 2 H+ + phosphate | cytosol | 6.3.4.2 | UEK_RS17830 | -
CYTDK4: UTPcytidine 5-phosphotransferase | Cytidine + UTP => CMP + H+ + UDP | cytosol | 2.7.1.48 | UEK_RS14930 | -
RNTR4: ribonucleoside-triphosphate reductase (UTP) | Reduced thioredoxin + UTP => dUTP + H2O + Oxidized thioredoxin | cytosol | 1.17.4.2 | UEK_RS05645 | -
ADK11: adenylate kinase (dUTP) | AMP + dUTP <=> ADP + dUDP | cytosol | - | 1158502.3.2197_17.peg | -
NDPK6: Nucleoside-Diphosphate Kinase (ATP:dUDP) | ATP + dUDP <=> ADP + dUTP | cytosol | 2.7.4.6 | UEK_RS14180 | -
UTPATPT: Uridine triphosphate:AMP phosphotransferase | AMP + UTP <=> ADP + UDP | cytosol | 2.7.4.10 | 1158502.3.2197_17.peg | -
NTD7: 5-Nucleotidase (AMP) | AMP + H2O => Adenosine + phosphate | cytosol | 3.1.3.5 | UEK_RS06280 | -
PUNP1: Purine-Nucleoside Phosphorylase (Adenosine) | Adenosine + phosphate <=> Adenine + alpha-D-Ribose 1-phosphate | cytosol | 2.4.2.1 | UEK_RS17890 or UEK_RS06885 | -
PUNP7: Purine-Nucleoside Phosphorylase (Xanthosine) | phosphate + xanthosine <=> alpha-D-Ribose 1-phosphate + Xanthine | cytosol | 2.4.2.-, 2.4.2.1 | UEK_RS17890 or UEK_RS06885 | -
RNDR1: Ribonucleoside-Diphosphate Reductase (ADP) | ADP + Reduced thioredoxin => dADP + H2O + Oxidized thioredoxin | cytosol | 1.17.4.1 | UEK_RS09975 and UEK_RS09985 and UEK_RS09980 | -
ADK7: adenylate kinase (dATP) | AMP + dATP <=> ADP + dADP | cytosol | - | 1158502.3.2197_17.peg | -
GK2: guanylate kinase (GMPdATP) | dATP + GMP <=> dADP + GDP | cytosol | 2.7.4.8 | UEK_RS12800 | -
NDPK8: Nucleoside-Diphosphate Kinase (ATP:dADP) | ATP + dADP <=> ADP + dATP | cytosol | 2.7.4.6 | UEK_RS14180 | -
r0345: ATP:AMP Phosphotransferase Ec:2.7.4.11 | ATP + dAMP(2-) <=> ADP + dADP | cytosol | 2.7.4.11 | UEK_RS03540 | -
RNDR2: Ribonucleoside-Diphosphate Reductase (GDP) | GDP + Reduced thioredoxin => dGDP + H2O + Oxidized thioredoxin | cytosol | 1.17.4.1 | UEK_RS09980 and UEK_RS09975 and UEK_RS09985 | -
ADK9: adenylate kinase (dGTP) | AMP + dGTP <=> ADP + dGDP | cytosol | - | 1158502.3.2197_17.peg | -
DGK1: Deoxyguanylate Kinase (dGMP:ATP) | ATP + dGMP <=> ADP + dGDP | cytosol | 2.7.4.12, 2.7.4.13, 2.7.4.8 | UEK_RS12800 | -
NDPK5: Nucleoside-Diphosphate Kinase (ATP:dGDP) | ATP + dGDP <=> ADP + dGTP | cytosol | 2.7.4.6 | UEK_RS14180 | -
RNDR4: Ribonucleoside-Diphosphate Reductase (UDP) | Reduced thioredoxin + UDP => dUDP + H2O + Oxidized thioredoxin | cytosol | 1.17.4.1 | UEK_RS09985 and UEK_RS09975 and UEK_RS09980 | -
RNTR1: ribonucleoside-triphosphate reductase (ATP) | ATP + Reduced thioredoxin => dATP + H2O + Oxidized thioredoxin | cytosol | 1.17.4.2 | UEK_RS05645 | -
RNTR2: ribonucleoside-triphosphate reductase (GTP) | GTP + Reduced thioredoxin => dGTP + H2O + Oxidized thioredoxin | cytosol | 1.17.4.2 | UEK_RS05645 | -
TMDK1: Thymidine Kinase (ATP:Thymidine) | ATP + Thymidine => ADP + dTMP + H+ | cytosol | 2.7.1.145, 2.7.1.21 | UEK_RS17790 | -
URIDK1: uridylate kinase (UMP) | ATP + UMP => ADP + UDP | cytosol | 2.7.4.22 | - | -
ADSS: Adenylosuccinate Synthase | L-aspartate + GTP + IMP => N6-(1,2-Dicarboxyethyl)-AMP + GDP + 2 H+ + phosphate | cytosol | 6.3.4.4 | 1158502.3.2694.peg | -
CYTDK3: ITPcytidine 5-phosphotransferase | Cytidine + ITP(3-) => CMP + H+ + IDP(3-) | cytosol | 2.7.4.14 | UEK_RS14240 | -
NDPK9: Nucleoside-Diphosphate Kinase (ATP:IDP) | ATP + IDP(3-) <=> ADP + ITP(3-) | cytosol | 2.7.4.6 | UEK_RS14180 | -
DADNK: Deoxyadenosine Kinase | ATP + 2-deoxyadenosine => ADP + dAMP(2-) + H+ | cytosol | 2.7.1.145, 2.7.1.74, 2.7.1.76 | (UEK_RS09075 or UEK_RS09070) and (UEK_RS09075 or UEK_RS09070) | -
NTD6: 5-Nucleotidase (dAMP) | dAMP(2-) + H2O => 2-deoxyadenosine + phosphate | cytosol | 3.1.3.5, 3.1.3.89 | UEK_RS06280 | -
GK1: Guanylate Kinase (GMP:ATP) | ATP + GMP <=> ADP + GDP | cytosol | 2.7.4.8 | UEK_RS12800 | -
GMPR: GMP Reductase | GMP + 2 H+ + NADPH => IMP + NADP+ + Ammonium | cytosol | 1.7.1.7 | 1158502.3.1322.peg | -
IMPD: IMP Dehydrogenase | H2O + IMP + NAD+ => H+ + NADH + Xanthosine 5-phosphate | cytosol | 1.1.1.205 | 1158502.3.335_21.peg | -
GMPS2: GMP Synthase | ATP + L-glutamine + H2O + Xanthosine 5-phosphate => AMP + L-glutamate + GMP + 2 H+ + Diphosphate | cytosol | 6.3.5.2 | 1158502.3.334_17.peg | -
NTD9: 5-Nucleotidase (GMP) | GMP + H2O => Guanosine + phosphate | cytosol | 3.1.3.5 | UEK_RS06280 | -
GNNUC: Guanosine ribohydrolase | Guanosine + H2O => Guanine + D-ribose | cytosol | 3.2.2.1 | UEK_RS07435 | -
NTD10: 5-Nucleotidase (XMP) | H2O + Xanthosine 5-phosphate => phosphate + xanthosine | cytosol | 3.1.3.5 | UEK_RS06280 | -
XTSNH: Xanthosine hydrolase | H2O + xanthosine => D-ribose + Xanthine | cytosol | 3.2.2.8 | UEK_RS07435 | -
NTD8: 5-Nucleotidase (dGMP) | dGMP + H2O => Deoxyguanosine + phosphate | cytosol | 3.1.3.5, 3.1.3.89 | UEK_RS06280 | -
r0456: ATP:Deoxyguanosine 5-Phosphotransferase | ATP + Deoxyguanosine => ADP + dGMP + H+ | cytosol | 2.7.1.113 | (UEK_RS09075 or UEK_RS09070) and (UEK_RS09070 or UEK_RS09075) | -

Genes: UEK_RS06930, UEK_RS11710, 1158502.3.2197_17.peg, UEK_RS03540, UEK_RS11285, UEK_RS14360, 1158502.3.2694.peg, UEK_RS17830, UEK_RS14930, UEK_RS14240, UEK_RS09075, UEK_RS09070, UEK_RS12800, UEK_RS08595, UEK_RS17790, UEK_RS06885, UEK_RS17890, UEK_RS17875, 1158502.3.1322.peg, 1158502.3.334_17.peg, UEK_RS07435, 1158502.3.335_21.peg, UEK_RS14180, 1158502.3.1450_16.peg, UEK_RS06280, UEK_RS09975, UEK_RS09985, UEK_RS09980, UEK_RS05645, 1158502.3.1409_20.peg